Cardiolipin Biosynthesis CL(14:0/16:0/i-21:0/24:0) (SMP0274490)

Organism: Mus musculus
Category: Metabolite Pathway / Metabolic

Description:
Cardiolipin (CL) is an important component of the inner mitochondrial membrane where it constitutes about 20% of the total lipid composition. It is essential for the optimal function of numerous enzymes that are involved in mitochondrial energy metabolism (Wikipedia). Cardiolipin biosynthesis occurs mainly in the mitochondria, but there also exists an alternative synthesis route for CDP-diacylglycerol that takes place in the endoplasmic reticulum. This second route may supplement this pathway. All membrane-localized enzymes are coloured dark green in the image. First, dihydroxyacetone phosphate (or glycerone phosphate) from glycolysis is used by the cytosolic enzyme glycerol-3-phosphate dehydrogenase [NAD(+)] to synthesize sn-glycerol 3-phosphate. Second, the mitochondrial outer membrane enzyme glycerol-3-phosphate acyltransferase esterifies an acyl-group to the sn-1 position of sn-glycerol 3-phosphate to form 1-acyl-sn-glycerol 3-phosphate (lysophosphatidic acid or LPA). Third, the enzyme 1-acyl-sn-glycerol-3-phosphate acyltransferase converts LPA into phosphatidic acid (PA or 1,2-diacyl-sn-glycerol 3-phosphate) by esterifying an acyl-group to the sn-2 position of the glycerol backbone. PA is then transferred to the inner mitochondrial membrane to continue cardiolipin synthesis. Fourth, magnesium-dependent phosphatidate cytidylyltransferase catalyzes the conversion of PA into CDP-diacylglycerol. Fifth, CDP-diacylglycerol--glycerol-3-phosphate 3-phosphatidyltransferase synthesizes phosphatidylglycerophosphate (PGP). Sixth, phosphatidylglycerophosphatase and protein-tyrosine phosphatase dephosphorylates PGP to form phosphatidylglycerol (PG). Last, cardiolipin synthase catalyzes the synthesis of cardiolipin by transferring a phosphatidyl group from a second CDP-diacylglycerol to PG. It requires a divalent metal cation cofactor.

References:
PMID 3027100, PMID 3755721, PMID 3015943, PMID 1721057, PMID 16682971, PMID 16141072